Lactobacillus brevis strain BM-LB13908 (Tjmoutinho/Lactobacillus): Drug metabolism - cytochrome P450
Organism: Levilactobacillus brevis
3 reactions and 5 genes.
The model file names no subsystems; reactions are grouped by the subsystem or pathway that their identifiers have in BiGG, VMH, KEGG or MetaCyc, so a group may be only a fragment of its pathway.

1. 4-hydroxy-5-phenyltetrahydro-1,3-oxazin-2-one:NAD+ oxidoreductase, EC 1.1.1.1
   NAD + 4-Hydroxy-5-phenyltetrahydro-1,3-oxazin-2-one <-> NADH + H+ + 5-Phenyl-1,3-oxazinane-2,4-dione  (cytosol)
   Genes: 1580__SBML_DOTASBML_DOT__peg_._1678 or 1580__SBML_DOTASBML_DOT__peg_._2089 or 1580__SBML_DOTASBML_DOT__peg_._2283 or 1580__SBML_DOTASBML_DOT__peg_._2498 or 1580__SBML_DOTASBML_DOT__peg_._606

2. alcophosphamide:NAD+ oxidoreductase, EC 1.1.1.1
   NADH + H+ + Aldophosphamide <-> NAD + Alcophosphamide  (cytosol)
   Genes: 1580__SBML_DOTASBML_DOT__peg_._1678 or 1580__SBML_DOTASBML_DOT__peg_._2089 or 1580__SBML_DOTASBML_DOT__peg_._2283 or 1580__SBML_DOTASBML_DOT__peg_._2498 or 1580__SBML_DOTASBML_DOT__peg_._606

3. 2-phenyl-1,3-propanediol monocarbamate:NAD+ oxidoreductase, EC 1.1.1.1
   NAD + 2-Phenyl-1,3-propanediol monocarbamate <-> NADH + H+ + 3-Carbamoyl-2-phenylpropionaldehyde  (cytosol)
   Genes: 1580__SBML_DOTASBML_DOT__peg_._1678 or 1580__SBML_DOTASBML_DOT__peg_._2089 or 1580__SBML_DOTASBML_DOT__peg_._2283 or 1580__SBML_DOTASBML_DOT__peg_._2498 or 1580__SBML_DOTASBML_DOT__peg_._606